One subsystem of Gut microbiome atlas model msp_0206, a genome-scale metabolic model of Butyrivibrio crossotus (metagenomic species pangenome msp_0206): 4 reactions.
The model file names no subsystems; reactions are grouped by the subsystem or pathway that their identifiers have in BiGG, VMH, KEGG or MetaCyc, so a group may be only a fragment of its pathway.

1. 3'-Phospho-5'-adenylyl sulfate 3'(2')-phosphohydrolase, EC 3.1.3.7
   H2O + 3-phosphoadenylylsulfate → Phosphate + H+ + APS  (cytosol)

2. Sulfur:oxygen oxidoreductase, EC 1.13.11.18
   H2O + O2 + S → H+ + Sulfite  (cytosol)

3. Sulfite:oxygen oxidoreductase, EC 1.8.3.1
   H2O + O2 + Sulfite → H2O2 + Sulfate + H+  (cytosol)

4. adenosine 3',5'-bisphosphate,sulfite:oxidized-thioredoxin oxidoreductase, EC 1.8.4.8
   3-phosphoadenylylsulfate + trdrd → Adenosine 3-5-bisphosphate + Sulfite + trdox  (cytosol)

Subsystem: Sulfur metabolism